Carbon fixation pathways in prokaryotes - Saccharolobus islandicus M.16.27
KEGG pathway sim00720
Organism: Saccharolobus islandicus M.16.27 (Prokaryotes > Archaea > Thermoproteota > Saccharolobus)
Projected from a reference pathway through KEGG orthologs, so not all of it need apply to this organism.
Class: Metabolism > Energy metabolism

Carbon fixation is an important pathway for autotrophs living in various environments. Plants and cyanobacteria fix CO2 as organic compounds using solar energy mainly by the reductive pentose phosphate cycle (also called Calvin cycle, Calvin-Benson cycle, or Calvin-Benson-Bassham cycle). There are, at least, five additional carbon fixation pathways known to exist in autotrophic bacteria and archaea, which differ in reducing compounds, energy source, and oxygen sensitivity of enzymes. (i) The reductive citric acid cycle (Arnon-Buchanan cycle) is found in microaerophiles and anaerobes, such as green sulfur bacteria. In one complete turn of this cycle, four molecules of CO2 are fixed by the enzymes that are sensitive to oxygen, resulting in the production of one molecule of oxaloacetate, which is itself an intermediate of the cycle. (ii) The reductive acetyl-CoA pathway (Wood-Ljungdahl pathway) is found in strictly anaerobic bacteria and archaea (Proteobacteria, Planctomycetes, Spirochaetes, and Euryarchaeota), some of which are methane-forming. A bifunctional enzyme, carbon monoxide dehydrogenase/acetyl-CoA synthase, catalyzes the reactions from CO2 to CO and from CO2 to a methyl group, and then to generate acetyl-CoA. (iii) The 3-hydroxypropionate bicycle is found in some green non-sulphur bacteria of the family Chloroflexaceae. In one complete turn of this bicycle, three molecules of bicarbonate are converted into one molecule of pyruvate. In addition, this bicycle provides the secondary benefit of useful intermediates for biosynthesis: acetyl-CoA, glyoxylate, and succinyl-CoA. (iv) The hydroxypropionate-hydroxybutyrate cycle is found in aerobic Crenarchaeota, Acidianus, Metallosphaera, and Sulfolobales. Some of the intermediates and the carboxylation reactions are the same as in the 3-hydroxypropionate bicycle. One complete turn of this cycle generates two molecules of acetyl-CoA, one of which is reutilized in the the cycle and the other is removed for cell material biosynthesis. (v) The dicarboxylate-hydroxybutyrate cycle was named after its intermediates: succinate (a kind of dicarboxylate) and hydroxybutyrate. This cycle has been found only in Ignicoccus hospitals, a strictly anaerobic hyperthermophilic archaea. Recent genome study suggests that this cycle may exist in Desulfurococcales (to which Ignicoccus belongs) and Thermoproteales (a taxon close to the origin of archaea). The first half of the cycle, from acetyl-CoA to succinate-CoA, corresponds to the reductive citric acid cycle and the latter half of the cycle, from succinate-CoA to two molecules of acetyl-CoA, corresponds to the hydroxypropionate-hydroxybutyrate cycle.

Hydroxypropionate-hydroxybutylate cycle (module M00375, complete in this genome):
1. Acetyl-CoA => Malonyl-CoA. ATP + Acetyl-CoA + HCO3- <=> ADP + Orthophosphate + Malonyl-CoA (R00742, EC 6.4.1.2). Catalysed by acetyl-CoA/propionyl-CoA carboxylase: M1627_0254; acetyl-CoA/propionyl-CoA carboxylase: M1627_0252; biotin carboxyl carrier protein: M1627_0253.
2. Malonyl-CoA => 3-Oxopropanoate. 3-Oxopropanoate + CoA + NADP+ <=> Malonyl-CoA + NADPH + H+ (R00740, EC 1.2.1.75). Catalysed by malonyl-CoA/succinyl-CoA reductase (NADPH): M1627_2848.
3. 3-Oxopropanoate => 3-Hydroxypropanoate. 3-Hydroxypropanoate + NADP+ <=> 3-Oxopropanoate + NADPH + H+ (R09289, EC 1.1.1.298). Catalysed by 3-hydroxypropionate dehydrogenase (NADP+): M1627_1605.
4. 3-Hydroxypropanoate => 3-Hydroxypropionyl-CoA. 3-Hydroxypropionyl-CoA + Diphosphate + AMP <=> 3-Hydroxypropanoate + CoA + ATP (R09286, EC 6.2.1.36). Catalysed by 3-hydroxypropionyl-coenzyme A synthetase: M1627_2237.
5. 3-Hydroxypropionyl-CoA => Propenoyl-CoA. 3-Hydroxypropionyl-CoA <=> Propenoyl-CoA + H2O (R03045, EC 4.2.1.116). Catalysed by 3-hydroxypropionyl-coenzyme A dehydratase: M1627_1597.
6. Propenoyl-CoA => Propanoyl-CoA. Propanoyl-CoA + NADP+ <=> Propenoyl-CoA + NADPH + H+ (R00919, EC 1.3.1.84). Catalysed by acryloyl-coenzyme A reductase: M1627_1428, M1627_0286.
7. Propanoyl-CoA => (S)-Methylmalonyl-CoA. ATP + Propanoyl-CoA + HCO3- <=> ADP + Orthophosphate + (S)-Methylmalonyl-CoA (R01859, EC 6.4.1.3). Catalysed by acetyl-CoA/propionyl-CoA carboxylase: M1627_0254; acetyl-CoA/propionyl-CoA carboxylase: M1627_0252; biotin carboxyl carrier protein: M1627_0253.
8. (S)-Methylmalonyl-CoA => (R)-Methylmalonyl-CoA. (R)-Methylmalonyl-CoA <=> (S)-Methylmalonyl-CoA (R02765, EC 5.1.99.1). Catalysed by methylmalonyl-CoA/ethylmalonyl-CoA epimerase: M1627_0216.
9. (R)-Methylmalonyl-CoA <=> Succinyl-CoA (R00833, EC 5.4.99.2). Catalysed by methylmalonyl-CoA mutase, N-terminal domain: M1627_0215; methylmalonyl-CoA mutase, C-terminal domain: M1627_0076.
10. Succinyl-CoA => Succinate semialdehyde. Succinyl-CoA + NADPH + H+ <=> Succinate semialdehyde + NADP+ + CoA (R09280, EC 1.2.1.76). Catalysed by malonyl-CoA/succinyl-CoA reductase (NADPH): M1627_2848; succinyl-CoA reductase: M1627_1112.
11. Succinate semialdehyde => 4-Hydroxybutanoic acid. 4-Hydroxybutanoic acid + NADP+ <=> Succinate semialdehyde + H+ + NADPH (R09281, EC 1.1.1.-). Catalysed by succinate semialdehyde reductase (NADPH): M1627_1747.
12. 4-Hydroxybutanoic acid => 4-Hydroxybutyryl-CoA. 4-Hydroxybutanoic acid + ATP + CoA <=> 4-Hydroxybutyryl-CoA + AMP + Diphosphate (R09279, EC 6.2.1.40). Catalysed by 4-hydroxybutyrate---CoA ligase (AMP-forming): M1627_0847.
13. 4-Hydroxybutyryl-CoA => Crotonoyl-CoA. 4-Hydroxybutyryl-CoA <=> Crotonoyl-CoA + H2O (R10782, EC 4.2.1.120). Catalysed by 4-hydroxybutyryl-CoA dehydratase / vinylacetyl-CoA-Delta-isomerase: M1627_2638, M1627_0293.
14. Crotonoyl-CoA => (S)-3-Hydroxybutanoyl-CoA. (S)-3-Hydroxybutanoyl-CoA <=> Crotonoyl-CoA + H2O (R03026, EC 4.2.1.17). Catalysed by enoyl-CoA hydratase / 3-hydroxyacyl-CoA dehydrogenase: M1627_0303, M1627_0887, M1627_2435, M1627_2513, M1627_0828.
15. (S)-3-Hydroxybutanoyl-CoA => Acetoacetyl-CoA. (S)-3-Hydroxybutanoyl-CoA + NAD+ <=> Acetoacetyl-CoA + NADH + H+ (R01975, EC 1.1.1.35). Catalysed by enoyl-CoA hydratase / 3-hydroxyacyl-CoA dehydrogenase: M1627_0303, M1627_0887, M1627_2435, M1627_2513, M1627_0828.
16. Acetoacetyl-CoA => Acetyl-CoA. 2 Acetyl-CoA <=> CoA + Acetoacetyl-CoA (R00238, EC 2.3.1.9). Catalysed by acetyl-CoA C-acetyltransferase: M1627_0683, M1627_0684, M1627_2511, M1627_0173, M1627_0820, M1627_2741, M1627_1702, M1627_2672.

Dicarboxylate-hydroxybutyrate cycle (module M00374, partly present):
1. Acetyl-CoA => Pyruvate. 2 Reduced ferredoxin + Acetyl-CoA + CO2 + 2 H+ <=> 2 Oxidized ferredoxin + Pyruvate + CoA (R01196, EC 1.2.7.1, 1.2.7.11). Catalysed by pyruvate ferredoxin oxidoreductase alpha subunit: M1627_0345, M1627_2621; pyruvate ferredoxin oxidoreductase beta subunit: M1627_2622, M1627_0379, M1627_0344; pyruvate ferredoxin oxidoreductase delta subunit: M1627_2620, M1627_0346, M1627_0381; pyruvate ferredoxin oxidoreductase gamma subunit: M1627_0382, M1627_2619; 2-oxoglutarate/2-oxoacid ferredoxin oxidoreductase subunit alpha: M1627_2550; 2-oxoglutarate/2-oxoacid ferredoxin oxidoreductase subunit beta: M1627_2549.
2. Pyruvate => Phosphoenolpyruvate. ATP + Pyruvate + H2O <=> AMP + Phosphoenolpyruvate + Orthophosphate (R00199, EC 2.7.9.2). Catalysed by pyruvate, water dikinase: M1627_1386.
3. Phosphoenolpyruvate => Oxaloacetate. Orthophosphate + Oxaloacetate <=> H2O + Phosphoenolpyruvate + CO2 (R00345, EC 4.1.1.31). Catalysed by phosphoenolpyruvate carboxylase: M1627_0069.
4. Oxaloacetate => (S)-Malate. (S)-Malate + NAD+ <=> Oxaloacetate + NADH + H+ (R00342, EC 1.1.1.37). Catalysed by malate dehydrogenase: M1627_2779.
5. (S)-Malate <=> Fumarate. (S)-Malate <=> Fumarate + H2O (R01082, EC 4.2.1.2). Catalysed by fumarate hydratase, class II: M1627_1210.
6. Fumarate <=> Succinate. Quinone + Succinate <=> Hydroquinone + Fumarate (R02164, EC 1.3.5.1). Catalysed by succinate dehydrogenase flavoprotein subunit: M1627_0155; succinate dehydrogenase iron-sulfur subunit: M1627_0156; succinate dehydrogenase cytochrome b subunit: M1627_0157; succinate dehydrogenase subunit D: M1627_0158.
7. Succinate => Succinyl-CoA. ATP + Succinate + CoA <=> ADP + Orthophosphate + Succinyl-CoA (R00405, EC 6.2.1.5). Catalysed by succinyl-CoA synthetase alpha subunit: M1627_0276; succinyl-CoA synthetase beta subunit: M1627_0275.
8. Succinyl-CoA => Succinate semialdehyde. Reaction R09280 (M1627_2848, M1627_1112), as in step 10 of module M00375.
9. Succinate semialdehyde => 4-Hydroxybutanoic acid. Reaction R09281 (M1627_1747), as in step 11 of module M00375.
10. 4-Hydroxybutanoic acid => 4-Hydroxybutyryl-CoA. Reaction R09279 (M1627_0847), as in step 12 of module M00375.
11. 4-Hydroxybutyryl-CoA => Crotonoyl-CoA. Reaction R10782 (M1627_2638, M1627_0293), as in step 13 of module M00375.
12. Crotonoyl-CoA => (S)-3-Hydroxybutanoyl-CoA. Reaction R03026 (M1627_0303, M1627_0887, M1627_2435, M1627_2513, M1627_0828), as in step 14 of module M00375.
13. (S)-3-Hydroxybutanoyl-CoA => Acetoacetyl-CoA. Reaction R01975 (M1627_0303, M1627_0887, M1627_2435, M1627_2513, M1627_0828), as in step 15 of module M00375.
14. Acetoacetyl-CoA => Acetyl-CoA. Reaction R00238 (M1627_0683, M1627_0684, M1627_2511, M1627_0173, M1627_0820, M1627_2741, M1627_1702, M1627_2672), as in step 16 of module M00375.

Reductive citrate cycle (Arnon-Buchanan cycle) (module M00173, partly present):
1. Acetyl-CoA => Pyruvate. Reaction R01196 (M1627_0345, M1627_2621, M1627_2622, M1627_0379, M1627_0344, M1627_2620, M1627_0346, M1627_0381, M1627_0382, M1627_2619, M1627_2550, M1627_2549), as in step 1 of module M00374.
2. Pyruvate => Phosphoenolpyruvate. Reaction R00199 (M1627_1386), as in step 2 of module M00374.
3. Phosphoenolpyruvate => Oxaloacetate. Reaction R00345 (M1627_0069), as in step 3 of module M00374.
4. Oxaloacetate => (S)-Malate. Reaction R00342 (M1627_2779), as in step 4 of module M00374.
5. (S)-Malate <=> Fumarate. Reaction R01082 (M1627_1210), as in step 5 of module M00374.
6. Fumarate <=> Succinate. Reaction R02164 (M1627_0155, M1627_0156, M1627_0157, M1627_0158), as in step 6 of module M00374.
7. Succinate => Succinyl-CoA. Reaction R00405 (M1627_0276, M1627_0275), as in step 7 of module M00374.
8. Succinyl-CoA => 2-Oxoglutarate. 2 Reduced ferredoxin + Succinyl-CoA + CO2 + 2 H+ <=> 2 Oxidized ferredoxin + 2-Oxoglutarate + CoA (R01197, EC 1.2.7.11, 1.2.7.3). Catalysed by 2-oxoglutarate/2-oxoacid ferredoxin oxidoreductase subunit alpha: M1627_2550; 2-oxoglutarate/2-oxoacid ferredoxin oxidoreductase subunit beta: M1627_2549.
9. 2-Oxoglutarate => Isocitrate. Isocitrate + NADP+ <=> 2-Oxoglutarate + CO2 + NADPH + H+ (R00267, EC 1.1.1.42). Catalysed by isocitrate dehydrogenase: M1627_2852.
10. Isocitrate => cis-Aconitate. Isocitrate <=> cis-Aconitate + H2O (R01900, EC 4.2.1.3). Catalysed by aconitate hydratase: M1627_1195, M1627_0897.
11. cis-Aconitate => Citrate. Citrate <=> cis-Aconitate + H2O (R01325, EC 4.2.1.3). Catalysed by aconitate hydratase: M1627_1195, M1627_0897.
12. Citrate => (3S)-Citryl-CoA. Reaction R01322. No gene is listed for this step.
13. (3S)-Citryl-CoA => Oxaloacetate + Acetyl-CoA. Reaction R00354. No gene is listed for this step.

Further reactions:
* Acetate => Acetyl-CoA. ATP + Acetate + CoA <=> AMP + Diphosphate + Acetyl-CoA (R00235, EC 6.2.1.1). Catalysed by acetyl-CoA synthetase: M1627_2521, M1627_0667, M1627_0676, M1627_0686, M1627_0708, M1627_0033, M1627_0916, M1627_0813, M1627_0844.

Modules complete in this genome:
* Hydroxypropionate-hydroxybutylate cycle (M00375)
